One subsystem of Path2Models BMID000000140231, a genome-scale metabolic model of Mycoplasma hyopneumoniae (strain 7448): 11 reactions and 10 genes.
The model assigns no subsystems; reactions are grouped by the KEGG pathway of their KEGG reaction, so a group may be only a fragment of its pathway. Arrows are two-way because the pipeline did not curate directions.

1. sn-Glycero-3-phosphoethanolamine glycerophosphohydrolase, EC 3.1.4.2, 3.1.4.46
   H2O + sn-glycero-3-phosphoethanolamine zwitterion <-> H(+) + ethanolamine + sn-glycerol 3-phosphate(2-)  (intracellular)
   Genes: MHP7448_0303

2. sn-Glycerol-3-phosphate:(acceptor) 2-oxidoreductase, EC 1.1.5.3, 1.1.99.5
   H(+) + sn-glycerol 3-phosphate(2-) + FAD <-> H(+) + FADH2 + glycerone phosphate  (intracellular)
   Genes: MHP7448_0588

3. sn-Glycerol-3-phosphate:NADP+ 2-oxidoreductase, EC 1.1.1.261, 1.1.1.94
   H(+) + NADPH + glycerone phosphate <-> NADP(+) + sn-glycerol 3-phosphate(2-)  (intracellular)

4. sn-Glycero-3-phosphocholine glycerophosphohydrolase, EC 3.1.4.2, 3.1.4.46
   H2O + L-alpha-glycerophosphocholine <-> H(+) + sn-glycerol 3-phosphate(2-) + choline  (intracellular)
   Genes: MHP7448_0303

5. CDP-diacylglycerol:sn-glycerol-3-phosphate 3-phosphatidyltransferase, EC 2.7.8.5
   H(+) + CMP + 3-(3-sn-phosphatidyl)-sn-glycerol 1-phosphate <-> a CDP-diacylglycerol + sn-glycerol 3-phosphate(2-)  (intracellular)
   Genes: MHP7448_0281 or MetaCyc_GHZR_299_MONOMER

6. CTP:phosphatidate cytidyltransferase, EC 2.7.7.41
   H(+) + diphosphate(3-) + a CDP-diacylglycerol <-> H(+) + a 1,2-diacylglycerol-3-phosphate + CTP(3-)  (intracellular)
   Genes: MHP7448_0533 or MetaCyc_GHZR_554_MONOMER

7. acyl-CoA:1-acyl-sn-glycerol-3-phosphate 2-O-acyltransferase, EC 2.3.1.51
   a 1,2-diacylglycerol-3-phosphate + CoA <-> 1-acyl-sn-glycerol 3-phosphate + acyl-CoA  (intracellular)
   Genes: MHP7448_0631 or MetaCyc_GHZR_654_MONOMER

8. acyl-CoA:sn-glycerol-3-phosphate 1-O-acyltransferase, EC 2.3.1.15
   CoA + 1-acyl-sn-glycerol 3-phosphate <-> acyl-CoA + sn-glycerol 3-phosphate(2-)  (intracellular)

9. CDP-diacylglycerol:phosphatidylglycerol 3-phosphatidyltransferase, EC 2.7.8.-, 2.7.8.5
   H(+) + CMP + a cardiolipin <-> a CDP-diacylglycerol + sn-glycerol 3-phosphate(2-)  (intracellular)
   Genes: MHP7448_0038 or MetaCyc_GHZR_38_MONOMER

10. R07390, EC 2.7.8.-
   alditol + a cardiolipin <-> 2 sn-glycerol 3-phosphate(2-)  (intracellular)
   Genes: MHP7448_0038 or MetaCyc_GHZR_38_MONOMER

11. Phosphatidylglycerophosphate phosphohydrolase, EC 3.1.3.27
   H2O + 3-(3-sn-phosphatidyl)-sn-glycerol 1-phosphate <-> sn-glycerol 3-phosphate(2-) + phosphate  (intracellular)

Subsystem: Glycerophospholipid metabolism